# ABC transporters - Wolbachia endosymbiont of Drosophila aff. chauvacae BK-2020
KEGG pathway wedc02010
Organism: Wolbachia endosymbiont of Drosophila aff. chauvacae BK-2020 (Prokaryotes > Bacteria > Alphaproteobacteria > Wolbachia)
Genes are placed on KEGG's reference pathway by orthology. The organism may not use every step.
Class: Environmental Information Processing > Membrane transport

The ATP-binding cassette (ABC) transporters form one of the largest known protein families, and are widespread in bacteria, archaea, and eukaryotes. They couple ATP hydrolysis to active transport of a wide variety of substrates such as ions, sugars, lipids, sterols, peptides, proteins, and drugs. The structure of a prokaryotic ABC transporter usually consists of three components; typically two integral membrane proteins each having six transmembrane segments, two peripheral proteins that bind and hydrolyze ATP, and a periplasmic (or lipoprotein) substrate-binding protein. Many of the genes for the three components form operons as in fact observed in many bacterial and archaeal genomes. On the other hand, in a typical eukaryotic ABC transporter, the membrane spanning protein and the ATP-binding protein are fused, forming a multi-domain protein with the membrane-spanning domain (MSD) and the nucleotide-binding domain (NBD).

Interactions and regulation (reference wiring, genes placed by orthology):
- Orthophosphate is linked to the complex of pstB + pstA + pstC + R0F62_04800 [pstS] (relation type not given).
- Fe3+ is linked to the complex of R0F62_00080 [afuC] + R0F62_01745 [afuB] + R0F62_02980 [afuA] (relation type not given).
- Lipoprotein is linked to the complex of R0F62_03905 [lolD] + R0F62_01265 [lolC_E_F] (relation type not given).
- Heme is linked to the complex of ccmA + R0F62_01965 [ccmB] + ccmC (relation type not given).
- Phospholipid is linked to the complex of R0F62_02500 [mlaF] + R0F62_02505 [mlaE] + R0F62_02155 [mlaC] + R0F62_01915 [mlaD] (relation type not given).
- Zinc cation is linked to the complex of R0F62_02785 [znuC] + R0F62_04730 [znuB] + R0F62_02790 [znuA] (relation type not given).
- Biotin is linked to R0F62_01385 [bioY] (relation type not given).
- Biotin is linked to R0F62_01385 [bioY] (relation type not given).

Genes:
- R0F62_02980: extracellular solute-binding protein [K02012]
- R0F62_01745: iron ABC transporter permease [K02011]
- R0F62_00080: ABC transporter ATP-binding protein [K02010; EC 7.2.2.7]
- R0F62_02155: ABC transporter substrate-binding protein [K07323]
- R0F62_01915: outer membrane lipid asymmetry maintenance protein MlaD [K02067]
- R0F62_02505: ABC transporter permease [K02066]
- R0F62_02500: ATP-binding cassette domain-containing protein [K02065]
- R0F62_04800: substrate-binding domain-containing protein [K02040]
- pstC (R0F62_06370): phosphate ABC transporter permease subunit PstC [K02037]
- pstA (R0F62_02320): phosphate ABC transporter permease PstA [K02038]
- pstB (R0F62_04755): phosphate ABC transporter ATP-binding protein PstB [K02036; EC 7.3.2.1]
- R0F62_02790: zinc ABC transporter substrate-binding protein [K09815]
- R0F62_04730: metal ABC transporter permease [K09816]
- R0F62_02785: metal ABC transporter ATP-binding protein [K09817; EC 7.2.2.20]
- R0F62_01385: biotin transporter BioY [K03523]
- R0F62_01265: lipoprotein-releasing ABC transporter permease subunit [K09808]
- R0F62_03905: ABC transporter ATP-binding protein [K09810; EC 7.6.2.-]
- ccmC (R0F62_04610): heme ABC transporter permease CcmC [K02195]
- R0F62_01965: heme exporter protein CcmB [K02194]
- ccmA (R0F62_05235): heme ABC exporter ATP-binding protein CcmA [K02193; EC 7.6.2.5]
- R0F62_03595: type I secretion system permease/ATPase [K12536]
